One subsystem of EMBL GEMs Helicobacter cinaedi CCUG 18818 ATCC BAA 847, a genome-scale metabolic model of Helicobacter cinaedi CCUG 18818 ATCC BAA 847: 5 reactions and 4 genes.
The model file names no subsystems; reactions are grouped by the subsystem or pathway that their identifiers have in BiGG, VMH, KEGG or MetaCyc, so a group may be only a fragment of its pathway.

1. Glutaminase, EC 6.3.5.5
   L-Glutamine + H2O -> L-Glutamate + Ammonium  (periplasm)
   Genes: WP_014666288.1

2. Glutamine synthetase, EC 6.3.1.2
   ATP + L-Glutamate + Ammonium -> ADP + L-Glutamine + H+ + Phosphate  (cytosol)
   Genes: WP_014666389.1

3. Glutaminase, EC 6.3.5.5
   L-Glutamine + H2O -> L-Glutamate + Ammonium  (cytosol)
   Genes: WP_014666288.1

4. Glutamate Decarboxylase, EC 4.1.1.15
   L-Glutamate + H+ -> 4-Aminobutanoate + CO2  (cytosol)
   Genes: WP_002955968.1

5. Glutamate dehydrogenase (NADP), EC 1.4.1.4
   L-Glutamate + H2O + NADP+ <-> 2-Oxoglutarate + H+ + NADPH + Ammonium  (cytosol)
   Genes: WP_002955960.1

Subsystem: Glutamate metabolism